EMBL GEMs Eubacterium pyruvativorans i6: Oxidative Phosphorylation
Organism: Eubacterium pyruvativorans i6
3 reactions and 3 genes.
The model file names no subsystems; reactions are grouped by the subsystem or pathway that their identifiers have in BiGG, VMH, KEGG or MetaCyc, so a group may be only a fragment of its pathway.

1. Calcium transport via ABC system (CA2abc), EC 3.6.3.8
   ATP [cytosol] + H2O [cytosol] + Calcium [extracellular space] -> ADP [cytosol] + Calcium [cytosol] + H+ [cytosol] + Phosphate [cytosol]
   Genes: BLQ24_RS08895

2. L-Lactate dehydrogenase (menaquinone) (L_LACD3), EC 1.1.2.3
   L-Lactate + Menaquinone 8 -> Menaquinol 8 + Pyruvate  (cytosol)
   Genes: BLQ24_RS08695

3. Thioredoxin reductase (NADPH) (TRDR), EC 1.8.1.9
   H+ + NADPH + Oxidized thioredoxin -> NADP+ + Reduced thioredoxin  (cytosol)
   Genes: BLQ24_RS04275